One subsystem of AGORA2 Enterococcus faecalis TX0109, a genome-scale metabolic model of Enterococcus faecalis TX0109, version 2.01: 9 reactions and 12 genes.

reaction | equation | compartment | EC | gene rule | PMID
D-Glutamate hydro-lyase (cyclizing) | D-Glutamate <=> 5-Oxo-D-proline + Water | cytosol | - | HMPREF9505_RS15445 or WP_002398293.1 | -
glutamate racemase | D-Glutamate <=> L-glutamate | cytosol | 5.1.1.3 | 749502.3.1814.peg | -
L-Alanine Transaminase | 2-Oxoglutarate + L-alanine <=> L-glutamate + Pyruvate | cytosol | 2.6.1.2 | 749502.3.1517.peg | -
ATP:L-glutamate 1-phosphotransferase | ATP + L-glutamate + proton <=> ADP + L-Glutamyl 1-phosphate | cytosol | - | WP_002357094.1 or HMPREF9505_RS09835 | -
Glutamine Synthetase | ATP + L-glutamate + Ammonium => ADP + L-glutamine + proton + hydrogenphosphate | cytosol | 6.3.1.2 | 749502.3.779_18.peg | -
L-Glutamate:NADP+ oxidoreductase (transaminating) | 2 L-glutamate + Nicotinamide adenine dinucleotide phosphate <=> 2-Oxoglutarate + L-glutamine + proton + Nicotinamide adenine dinucleotide phosphate - reduced | cytosol | 1.4.1.13 | (HMPREF9505_RS08450 or HMPREF9505_RS08550) and unknown gene | -
glutamate dehydrogenase (NADP) | L-glutamate + Water + Nicotinamide adenine dinucleotide phosphate <=> 2-Oxoglutarate + proton + Nicotinamide adenine dinucleotide phosphate - reduced + Ammonium | cytosol | 1.4.1.4 | 749502.3.2222_8.peg | -
glutamate synthase (NADH2) | 2-Oxoglutarate + L-glutamine + proton + Nicotinamide adenine dinucleotide - reduced => 2 L-glutamate + Nicotinamide adenine dinucleotide | cytosol | 1.4.1.13 | 749502.3.971_2.peg or 749502.3.990_2.peg | -
1-pyrroline-5-carboxylate dehydrogenase | 1-Pyrroline-5-carboxylate + 2 Water + Nicotinamide adenine dinucleotide => L-glutamate + proton + Nicotinamide adenine dinucleotide - reduced | cytosol | 1.5.1.12 | - | -

Subsystem: Glutamate metabolism